One subsystem of AGORA2 Escherichia coli KTE19, a genome-scale metabolic model of Escherichia coli KTE19, version 2.01: 1139 reactions (part 5 of 6).

- ATP [cytosol] + H2O [cytosol] + 3-(n-Morpholino)Propanesulfonic Acid [periplasm] => ADP [cytosol] + H+ [cytosol] + 3-(n-Morpholino)Propanesulfonic Acid [cytosol] + phosphate [cytosol]. MOPS transport via ABC system, periplasmatic, no gene assigned.
- Menaquinone 7 [cytosol] => Menaquinone 7 [periplasm]. Menaquinone 7 secretion, periplasmatic, no gene assigned.
- Menaquinone 7 [extracellular space] <=> Menaquinone 7 [periplasm]. Menaquinone 7 diffusion extracellular to periplasm, no gene assigned.
- Morphine 3-Glucuronide [extracellular space] <=> Morphine 3-Glucuronide [periplasm]. Morphine 3-Glucuronide diffusion extracellular to periplasm, no gene assigned.
- H+ [periplasm] + Morphine 3-Glucuronide [periplasm] => H+ [cytosol] + Morphine 3-Glucuronide [cytosol]. Glucuronate transport in via proton symport Morphine 3-Glucuronide, periplasmatic, no gene assigned.
- Morphine 6-Glucuronide [extracellular space] <=> Morphine 6-Glucuronide [periplasm]. Morphine 6-Glucuronide diffusion extracellular to periplasm, no gene assigned.
- H+ [periplasm] + Morphine 6-Glucuronide [periplasm] => H+ [cytosol] + Morphine 6-Glucuronide [cytosol]. Glucuronate transport in via proton symport Morphine 6-Glucuronide, periplasmatic, no gene assigned.
- Morphine [cytosol] => Morphine [periplasm]. beta-glucuronidase reaction product export Morphine, periplasmatic, no gene assigned.
- Morphine [extracellular space] <=> Morphine [periplasm]. Morphine diffusion extracellular to periplasm, no gene assigned.
- methanesulfonate [extracellular space] <=> methanesulfonate [periplasm]. methanesulfonate diffusion extracellular to periplasm, no gene assigned.
- ATP [cytosol] + H2O [cytosol] + methanesulfonate [periplasm] => ADP [cytosol] + H+ [cytosol] + methanesulfonate [cytosol] + phosphate [cytosol]. methanesulfonate transport via ABC system (periplasm), periplasmatic, no gene assigned.
- 5-Methyltetrahydrofolate [cytosol] => 5-Methyltetrahydrofolate [periplasm]. Transport of Thf, Extracellular , periplasmatic, no gene assigned.
- Metronidazole Beta-D-Glucuronide [extracellular space] <=> Metronidazole Beta-D-Glucuronide [periplasm]. Metronidazole Beta-D-Glucuronide diffusion extracellular to periplasm, no gene assigned.
- H+ [periplasm] + Metronidazole Beta-D-Glucuronide [periplasm] => H+ [cytosol] + Metronidazole Beta-D-Glucuronide [cytosol]. Glucuronate transport in via proton symport Metronidazole Beta-D-Glucuronide, periplasmatic, no gene assigned.
- Metronidazole [cytosol] => Metronidazole [periplasm]. beta-glucuronidase reaction product export Metronidazole, periplasmatic, no gene assigned.
- Metronidazole [extracellular space] <=> Metronidazole [periplasm]. Metronidazole diffusion extracellular to periplasm, no gene assigned.
- Sodium [extracellular space] <=> Sodium [periplasm]. Sodium diffusion extracellular to periplasm, no gene assigned.
- H+ [cytosol] + Nicotinate [cytosol] <=> H+ [periplasm] + Nicotinate [periplasm]. Nicotinic acid transport by proton symport reversible, periplasmatic, no gene assigned.
- Nicotinate [extracellular space] <=> Nicotinate [periplasm]. Nicotinate diffusion extracellular to periplasm, no gene assigned.
- H+ [periplasm] + Sodium [cytosol] <=> H+ [cytosol] + Sodium [periplasm]. Sodium Proton Antiporter (H:Na Is 1:1), periplasmatic, no gene assigned.
- H+ [cytosol] + Nicotinamide [cytosol] <=> H+ [periplasm] + Nicotinamide [periplasm]. Nicotinamide transport by proton symport reversible, periplasmatic, no gene assigned.
- Nicotinamide [extracellular space] <=> Nicotinamide [periplasm]. Nicotinamide diffusion extracellular to periplasm, no gene assigned.
- Ammonium [periplasm] <=> Ammonium [cytosol]. Transport of Ammonium ion, periplasmatic, no gene assigned.
- Ammonium [extracellular space] <=> Ammonium [periplasm]. Ammonium diffusion extracellular to periplasm, no gene assigned.
- NMN [extracellular space] <=> NMN [periplasm]. NMN diffusion extracellular to periplasm, no gene assigned.
- NMN [periplasm] => NMN [cytosol]. NMN permease, periplasmatic, no gene assigned.
- Nitrite [extracellular space] <=> Nitrite [periplasm]. Nitrite diffusion extracellular to periplasm, no gene assigned.
- H+ [periplasm] + Nitrite [periplasm] => H+ [cytosol] + Nitrite [cytosol]. nitrite transport in via proton symport, irreversible, periplasmatic, no gene assigned.
- Nitrite [cytosol] + Nitrate [periplasm] => Nitrite [periplasm] + Nitrate [cytosol]. nitrate transport in via nitrite antiport, periplasmatic, no gene assigned.
- Nitrate [extracellular space] <=> Nitrate [periplasm]. Nitrate diffusion extracellular to periplasm, no gene assigned.
- ATP [cytosol] + H2O [cytosol] + Nitrate [periplasm] => ADP [cytosol] + H+ [cytosol] + Nitrate [cytosol] + phosphate [cytosol]. nitrate transport via ABC system, periplasmatic (EC 3.6.3.26), no gene assigned.
- H+ [periplasm] + Nitrate [periplasm] => H+ [cytosol] + Nitrate [cytosol]. nitrate transport in via proton symport, periplasmatic, no gene assigned.
- Nisoldipine (M5) Glucuronide [extracellular space] <=> Nisoldipine (M5) Glucuronide [periplasm]. Nisoldipine (M5) Glucuronide diffusion extracellular to periplasm, no gene assigned.
- H+ [periplasm] + Nisoldipine (M5) Glucuronide [periplasm] => H+ [cytosol] + Nisoldipine (M5) Glucuronide [cytosol]. Glucuronate transport in via proton symport Nisoldipine (M5) Glucuronide, periplasmatic, no gene assigned.
- Nisoldipine (M5) [cytosol] => Nisoldipine (M5) [periplasm]. beta-glucuronidase reaction product export Nisoldipine (M5), periplasmatic, no gene assigned.
- Nisoldipine (M5) [extracellular space] <=> Nisoldipine (M5) [periplasm]. Nisoldipine (M5) diffusion extracellular to periplasm, no gene assigned.
- Norverapamil Glucuronide [extracellular space] <=> Norverapamil Glucuronide [periplasm]. Norverapamil Glucuronide diffusion extracellular to periplasm, no gene assigned.
- H+ [periplasm] + Norverapamil Glucuronide [periplasm] => H+ [cytosol] + Norverapamil Glucuronide [cytosol]. Glucuronate transport in via proton symport Norverapamil Glucuronide, periplasmatic, no gene assigned.
- Norverapamil [extracellular space] <=> Norverapamil [periplasm]. Norverapamil diffusion extracellular to periplasm, no gene assigned.
- N-Hydroxylated Phenacetin Glucuronide [extracellular space] <=> N-Hydroxylated Phenacetin Glucuronide [periplasm]. N-Hydroxylated Phenacetin Glucuronide diffusion extracellular to periplasm, no gene assigned.
- N-Hydroxylated Phenacetin Glucuronide [periplasm] + H+ [periplasm] => N-Hydroxylated Phenacetin Glucuronide [cytosol] + H+ [cytosol]. Glucuronate transport in via proton symport N-Hydroxylated Phenacetin Glucuronide, periplasmatic, no gene assigned.
- N-Hydroxylated Phenacetin [cytosol] => N-Hydroxylated Phenacetin [periplasm]. beta-glucuronidase reaction product export N-Hydroxylated Phenacetin, periplasmatic, no gene assigned.
- N-Hydroxylated Phenacetin [extracellular space] <=> N-Hydroxylated Phenacetin [periplasm]. N-Hydroxylated Phenacetin diffusion extracellular to periplasm, no gene assigned.
- O2 [periplasm] => O2 [cytosol]. O2 transport in via diffusion, periplasmatic, no gene assigned.
- O2 [extracellular space] <=> O2 [periplasm]. O2 diffusion extracellular to periplasm, no gene assigned.
- octadecanoate (n-C18:0) [extracellular space] <=> octadecanoate (n-C18:0) [periplasm]. octadecanoate (n-C18:0) diffusion extracellular to periplasm, no gene assigned.
- H+ [periplasm] + octadecanoate (n-C18:0) [periplasm] => H+ [cytosol] + octadecanoate (n-C18:0) [cytosol]. Octadecanoate transport via proton symport, periplasmatic, no gene assigned.
- O-Desmethylepigalantamine Glucuronide [extracellular space] <=> O-Desmethylepigalantamine Glucuronide [periplasm]. O-Desmethylepigalantamine Glucuronide diffusion extracellular to periplasm, no gene assigned.
- H+ [periplasm] + O-Desmethylepigalantamine Glucuronide [periplasm] => H+ [cytosol] + O-Desmethylepigalantamine Glucuronide [cytosol]. Glucuronate transport in via proton symport O-Desmethylepigalantamine Glucuronide, periplasmatic, no gene assigned.
- O-Desmethylepigalantamine [cytosol] => O-Desmethylepigalantamine [periplasm]. beta-glucuronidase reaction product export O-Desmethylepigalantamine, periplasmatic, no gene assigned.
- O-Desmethylepigalantamine [extracellular space] <=> O-Desmethylepigalantamine [periplasm]. O-Desmethylepigalantamine diffusion extracellular to periplasm, no gene assigned.
- O-Desmethylgalantamine Glucuronide [extracellular space] <=> O-Desmethylgalantamine Glucuronide [periplasm]. O-Desmethylgalantamine Glucuronide diffusion extracellular to periplasm, no gene assigned.
- H+ [periplasm] + O-Desmethylgalantamine Glucuronide [periplasm] => H+ [cytosol] + O-Desmethylgalantamine Glucuronide [cytosol]. Glucuronate transport in via proton symport O-Desmethylgalantamine Glucuronide, periplasmatic, no gene assigned.
- O-Desmethylgalantamine [cytosol] => O-Desmethylgalantamine [periplasm]. beta-glucuronidase reaction product export O-Desmethylgalantamine, periplasmatic, no gene assigned.
- O-Desmethylgalantamine [extracellular space] <=> O-Desmethylgalantamine [periplasm]. O-Desmethylgalantamine diffusion extracellular to periplasm, no gene assigned.
- Etravarine Monohydroxylated Glucuronide (M7) [extracellular space] <=> Etravarine Monohydroxylated Glucuronide (M7) [periplasm]. Etravarine Monohydroxylated Glucuronide (M7) diffusion extracellular to periplasm, no gene assigned.
- H+ [periplasm] + Etravarine Monohydroxylated Glucuronide (M7) [periplasm] => H+ [cytosol] + Etravarine Monohydroxylated Glucuronide (M7) [cytosol]. Glucuronate transport in via proton symport Etravarine Monohydroxylated Glucuronide (M7), periplasmatic, no gene assigned.
- Etravarine Monohydroxylated (M1, M2, M3) [cytosol] => Etravarine Monohydroxylated (M1, M2, M3) [periplasm]. beta-glucuronidase reaction product export Etravarine Monohydroxylated (M1  M2  M3), periplasmatic, no gene assigned.
- Etravarine Monohydroxylated (M1, M2, M3) [extracellular space] <=> Etravarine Monohydroxylated (M1, M2, M3) [periplasm]. Etravarine Monohydroxylated (M1, M2, M3) diffusion extracellular to periplasm, no gene assigned.
- Phenobarbital O-Glucuronide [extracellular space] <=> Phenobarbital O-Glucuronide [periplasm]. Phenobarbital O-Glucuronide diffusion extracellular to periplasm, no gene assigned.
- H+ [periplasm] + Phenobarbital O-Glucuronide [periplasm] => H+ [cytosol] + Phenobarbital O-Glucuronide [cytosol]. Glucuronate transport in via proton symport Phenobarbital O-Glucuronide, periplasmatic, no gene assigned.
- P-Hydroxyphenobarbital [cytosol] => P-Hydroxyphenobarbital [periplasm]. beta-glucuronidase reaction product export P-Hydroxyphenobarbital, periplasmatic, no gene assigned.
- P-Hydroxyphenobarbital [extracellular space] <=> P-Hydroxyphenobarbital [periplasm]. P-Hydroxyphenobarbital diffusion extracellular to periplasm, no gene assigned.
- oxalate(2-) [cytosol] => oxalate(2-) [periplasm]. Oxalate secretion by diffusion, periplasmatic, no gene assigned.
- oxalate(2-) [extracellular space] <=> oxalate(2-) [periplasm]. oxalate(2-) diffusion extracellular to periplasm, no gene assigned.
- phenylacetate [extracellular space] <=> phenylacetate [periplasm]. phenylacetate diffusion extracellular to periplasm, no gene assigned.
- H+ [periplasm] + phenylacetate [periplasm] <=> H+ [cytosol] + phenylacetate [cytosol]. phenylacetate transport in via proton symporter, periplasmatic, no gene assigned.
- Lead [extracellular space] <=> Lead [periplasm]. Lead diffusion extracellular to periplasm, no gene assigned.
- ATP [cytosol] + H2O [cytosol] + Lead [cytosol] => ADP [cytosol] + H+ [cytosol] + Lead [periplasm] + phosphate [cytosol]. Lead (Pb+2) ABC transporter, periplasmatic, no gene assigned.
- p-Cresol [extracellular space] <=> p-Cresol [periplasm]. p-Cresol diffusion extracellular to periplasm, no gene assigned.
- H+ [periplasm] + p-Cresol [periplasm] <=> H+ [cytosol] + p-Cresol [cytosol]. p-cresol transport via proton symport, periplasmatic, no gene assigned.
- Protoheme [extracellular space] <=> Protoheme [periplasm]. Protoheme diffusion extracellular to periplasm, no gene assigned.
- ATP [cytosol] + H2O [cytosol] + Protoheme [periplasm] => ADP [cytosol] + H+ [cytosol] + Protoheme [cytosol] + phosphate [cytosol]. Heme transport via ABC system, periplasmatic, no gene assigned.
- L-phenylalanine [extracellular space] <=> L-phenylalanine [periplasm]. L-phenylalanine diffusion extracellular to periplasm, no gene assigned.
- H+ [periplasm] + L-phenylalanine [periplasm] => H+ [cytosol] + L-phenylalanine [cytosol]. L-phenylalanine transport via proton symport, periplasmatic, no gene assigned.
- L-phenylalanine [periplasm] <=> L-phenylalanine [cytosol]. Transport of L-Phenylalanine  via Diffusion, periplasmatic, no gene assigned.
- 3-(3-Hydroxyphenyl)Propionate Glucuronide [extracellular space] <=> 3-(3-Hydroxyphenyl)Propionate Glucuronide [periplasm]. 3-(3-Hydroxyphenyl)Propionate Glucuronide diffusion extracellular to periplasm, no gene assigned.
- H+ [periplasm] + 3-(3-Hydroxyphenyl)Propionate Glucuronide [periplasm] => H+ [cytosol] + 3-(3-Hydroxyphenyl)Propionate Glucuronide [cytosol]. Glucuronate transport in via proton symport 3-(3-Hydroxyphenyl)Propionate Glucuronide, periplasmatic, no gene assigned.
- p-hydroxyphenylpropionic acid [cytosol] => p-hydroxyphenylpropionic acid [periplasm]. beta-glucuronidase reaction product export 3-(3-hydroxyphenyl)propionate, periplasmatic, no gene assigned.
- p-hydroxyphenylpropionic acid [extracellular space] <=> p-hydroxyphenylpropionic acid [periplasm]. p-hydroxyphenylpropionic acid diffusion extracellular to periplasm, no gene assigned.
- Phenacetin Glucuronide [extracellular space] <=> Phenacetin Glucuronide [periplasm]. Phenacetin Glucuronide diffusion extracellular to periplasm, no gene assigned.
- H+ [periplasm] + Phenacetin Glucuronide [periplasm] => H+ [cytosol] + Phenacetin Glucuronide [cytosol]. Glucuronate transport in via proton symport Phenacetin Glucuronide, periplasmatic, no gene assigned.
- Pimelate [extracellular space] <=> Pimelate [periplasm]. Pimelate diffusion extracellular to periplasm, no gene assigned.
- Pimelate [periplasm] <=> Pimelate [cytosol]. pimelate transport via diffusion, reversible, periplasmatic, no gene assigned.
- ATP [cytosol] + H2O [cytosol] + phosphate [periplasm] => ADP [cytosol] + H+ [cytosol] + 2 phosphate [cytosol]. phosphate transport via ABC system, periplasmatic, no gene assigned.
- H+ [periplasm] + phosphate [periplasm] => H+ [cytosol] + phosphate [cytosol]. PIt6b irreversible, periplasmatic, no gene assigned.
- 3 Sodium [periplasm] + phosphate [periplasm] => 3 Sodium [cytosol] + phosphate [cytosol]. PIt7ir, periplasmatic, no gene assigned.
- phosphate [extracellular space] <=> phosphate [periplasm]. hydrogenphosphate diffusion extracellular to periplasm, no gene assigned.
- (R)-Pantothenate [extracellular space] <=> (R)-Pantothenate [periplasm]. (R)-Pantothenate diffusion extracellular to periplasm, no gene assigned.
- Sodium [periplasm] + (R)-Pantothenate [periplasm] => Sodium [cytosol] + (R)-Pantothenate [cytosol]. Pantothenate sodium symporter, periplasmatic, no gene assigned.
- H+ [cytosol] + Propionate [cytosol] <=> H+ [periplasm] + Propionate [periplasm]. Propionate transport via proton symport reversible, periplasmatic, no gene assigned.
- Propionate [extracellular space] <=> Propionate [periplasm]. propionate diffusion extracellular to periplasm, no gene assigned.
- Diphosphate [cytosol] => Diphosphate [periplasm]. Diphosphate exporter, periplasmatic, no gene assigned.
- Diphosphate [extracellular space] <=> Diphosphate [periplasm]. Diphosphate diffusion extracellular to periplasm, no gene assigned.
- Phenylpropanoate [extracellular space] <=> Phenylpropanoate [periplasm]. Phenylpropanoate diffusion extracellular to periplasm, no gene assigned.
- H+ [periplasm] + Phenylpropanoate [periplasm] <=> H+ [cytosol] + Phenylpropanoate [cytosol]. 3-phenylpropionate transport via proton symport, reversible, periplasmatic, no gene assigned.
- Probenecid Acyl Beta-D-Glucuronide [extracellular space] <=> Probenecid Acyl Beta-D-Glucuronide [periplasm]. Probenecid Acyl Beta-D-Glucuronide diffusion extracellular to periplasm, no gene assigned.
- H+ [periplasm] + Probenecid Acyl Beta-D-Glucuronide [periplasm] => H+ [cytosol] + Probenecid Acyl Beta-D-Glucuronide [cytosol]. Glucuronate transport in via proton symport Probenecid Acyl Beta-D-Glucuronide, periplasmatic, no gene assigned.
- Probenecid [cytosol] => Probenecid [periplasm]. beta-glucuronidase reaction product export Probenecid, periplasmatic, no gene assigned.
- Probenecid [extracellular space] <=> Probenecid [periplasm]. Probenecid diffusion extracellular to periplasm, no gene assigned.
- Prontosil Glucuronide [extracellular space] <=> Prontosil Glucuronide [periplasm]. Prontosil Glucuronide diffusion extracellular to periplasm, no gene assigned.
- H+ [periplasm] + Prontosil Glucuronide [periplasm] => H+ [cytosol] + Prontosil Glucuronide [cytosol]. Glucuronate transport in via proton symport Prontosil Glucuronide, periplasmatic, no gene assigned.
- Prontosil [cytosol] => Prontosil [periplasm]. beta-glucuronidase reaction product export Prontosil, periplasmatic, no gene assigned.
- Prontosil [extracellular space] <=> Prontosil [periplasm]. Prontosil diffusion extracellular to periplasm, no gene assigned.
- Propranolol Glucuronide [extracellular space] <=> Propranolol Glucuronide [periplasm]. Propranolol Glucuronide diffusion extracellular to periplasm, no gene assigned.
- H+ [periplasm] + Propranolol Glucuronide [periplasm] => H+ [cytosol] + Propranolol Glucuronide [cytosol]. Glucuronate transport in via proton symport Propranolol Glucuronide, periplasmatic, no gene assigned.
- Propranolol [cytosol] => Propranolol [periplasm]. beta-glucuronidase reaction product export Propranolol, periplasmatic, no gene assigned.
- Propranolol [extracellular space] <=> Propranolol [periplasm]. Propranolol diffusion extracellular to periplasm, no gene assigned.
- L-proline [extracellular space] <=> L-proline [periplasm]. L-proline diffusion extracellular to periplasm, no gene assigned.
- L-proline [periplasm] <=> L-proline [cytosol]. Transport of Proline via Pat4, periplasmatic, no gene assigned.
- ATP [cytosol] + H2O [cytosol] + L-proline [periplasm] => ADP [cytosol] + H+ [cytosol] + phosphate [cytosol] + L-proline [cytosol]. L-proline transport via ABC system, periplasmatic, no gene assigned.
- H+ [periplasm] + L-proline [periplasm] => H+ [cytosol] + L-proline [cytosol]. L proline transport in via proton symport, periplasmatic, no gene assigned.
- Sodium [periplasm] + L-proline [periplasm] => Sodium [cytosol] + L-proline [cytosol]. Na+/Proline-L Symporter, periplasmatic, no gene assigned.
- Paroxetine Mii Glucuronide [extracellular space] <=> Paroxetine Mii Glucuronide [periplasm]. Paroxetine Mii Glucuronide diffusion extracellular to periplasm, no gene assigned.
- H+ [periplasm] + Paroxetine Mii Glucuronide [periplasm] => H+ [cytosol] + Paroxetine Mii Glucuronide [cytosol]. Glucuronate transport in via proton symport Paroxetine Mii Glucuronide, periplasmatic, no gene assigned.
- Paroxetine Mii [cytosol] => Paroxetine Mii [periplasm]. beta-glucuronidase reaction product export Paroxetine Mii, periplasmatic, no gene assigned.
- Paroxetine Mii [extracellular space] <=> Paroxetine Mii [periplasm]. Paroxetine Mii diffusion extracellular to periplasm, no gene assigned.
- Paroxetine Mi Glucuronide [extracellular space] <=> Paroxetine Mi Glucuronide [periplasm]. Paroxetine Mi Glucuronide diffusion extracellular to periplasm, no gene assigned.
- H+ [periplasm] + Paroxetine Mi Glucuronide [periplasm] => H+ [cytosol] + Paroxetine Mi Glucuronide [cytosol]. Glucuronate transport in via proton symport Paroxetine Mi Glucuronide, periplasmatic, no gene assigned.
- Paroxetine Mi [cytosol] => Paroxetine Mi [periplasm]. beta-glucuronidase reaction product export Paroxetine Mi, periplasmatic, no gene assigned.
- Paroxetine Mi [extracellular space] <=> Paroxetine Mi [periplasm]. Paroxetine Mi diffusion extracellular to periplasm, no gene assigned.
- pitavastatin-glucuronide [extracellular space] <=> pitavastatin-glucuronide [periplasm]. pitavastatin-glucuronide diffusion extracellular to periplasm, no gene assigned.
- H+ [periplasm] + pitavastatin-glucuronide [periplasm] => H+ [cytosol] + pitavastatin-glucuronide [cytosol]. Glucuronate transport in via proton symport pitavastatin-glucuronide, periplasmatic, no gene assigned.
- pitavastatin [cytosol] => pitavastatin [periplasm]. beta-glucuronidase reaction product export pitavastatin, periplasmatic, no gene assigned.
- pitavastatin [extracellular space] <=> pitavastatin [periplasm]. pitavastatin diffusion extracellular to periplasm, no gene assigned.
- pravastatin glucuronide [extracellular space] <=> pravastatin glucuronide [periplasm]. pravastatin glucuronide diffusion extracellular to periplasm, no gene assigned.
- H+ [periplasm] + pravastatin glucuronide [periplasm] => H+ [cytosol] + pravastatin glucuronide [cytosol]. Glucuronate transport in via proton symport pravastatin glucuronide, periplasmatic, no gene assigned.
- pravastatin [cytosol] => pravastatin [periplasm]. beta-glucuronidase reaction product export pravastatin, periplasmatic, no gene assigned.
- pravastatin [extracellular space] <=> pravastatin [periplasm]. pravastatin diffusion extracellular to periplasm, no gene assigned.
- Pyridoxamine [extracellular space] <=> Pyridoxamine [periplasm]. Pyridoxamine diffusion extracellular to periplasm, no gene assigned.
- ATP [cytosol] + H2O [cytosol] + Pyridoxamine [periplasm] => ADP [cytosol] + H+ [cytosol] + phosphate [cytosol] + Pyridoxamine [cytosol]. Pyridoxamine transport via ECF transporter, periplasmatic, no gene assigned.
- Pyridoxine [extracellular space] <=> Pyridoxine [periplasm]. Pyridoxine diffusion extracellular to periplasm, no gene assigned.
- ATP [cytosol] + H2O [cytosol] + Pyridoxine [periplasm] => ADP [cytosol] + H+ [cytosol] + phosphate [cytosol] + Pyridoxine [cytosol]. Pyridoxine transport via ECF transporter, periplasmatic, no gene assigned.
- Pyridoxal [extracellular space] <=> Pyridoxal [periplasm]. Pyridoxal diffusion extracellular to periplasm, no gene assigned.
- ATP [cytosol] + H2O [cytosol] + Pyridoxal [periplasm] => ADP [cytosol] + H+ [cytosol] + phosphate [cytosol] + Pyridoxal [cytosol]. Pyridoxal transport via ECF transporter, periplasmatic, no gene assigned.
- Lactam N-Glucuronide Of R406 [extracellular space] <=> Lactam N-Glucuronide Of R406 [periplasm]. Lactam N-Glucuronide Of R406 diffusion extracellular to periplasm, no gene assigned.
- H+ [periplasm] + Lactam N-Glucuronide Of R406 [periplasm] => H+ [cytosol] + Lactam N-Glucuronide Of R406 [cytosol]. Glucuronate transport in via proton symport Lactam N-Glucuronide Of R406, periplasmatic, no gene assigned.
- R406 [cytosol] => R406 [periplasm]. beta-glucuronidase reaction product export R406, periplasmatic, no gene assigned.
- R406 [extracellular space] <=> R406 [periplasm]. R406 diffusion extracellular to periplasm, no gene assigned.
- Glucuronide R529 [extracellular space] <=> Glucuronide R529 [periplasm]. Glucuronide R529 diffusion extracellular to periplasm, no gene assigned.
- H+ [periplasm] + Glucuronide R529 [periplasm] => H+ [cytosol] + Glucuronide R529 [cytosol]. Glucuronate transport in via proton symport Glucuronide R529, periplasmatic, no gene assigned.
- R529 [cytosol] => R529 [periplasm]. beta-glucuronidase reaction product export R529, periplasmatic, no gene assigned.
- R529 [extracellular space] <=> R529 [periplasm]. R529 diffusion extracellular to periplasm, no gene assigned.
- R788 (Fostamatinib) [extracellular space] <=> R788 (Fostamatinib) [periplasm]. R788 (Fostamatinib) diffusion extracellular to periplasm, no gene assigned.
- regorafenib-N-ß-glucuronide [extracellular space] <=> regorafenib-N-ß-glucuronide [periplasm]. regorafenib-N-?î?Ö-glucuronide diffusion extracellular to periplasm, no gene assigned.
- H+ [periplasm] + regorafenib-N-ß-glucuronide [periplasm] => H+ [cytosol] + regorafenib-N-ß-glucuronide [cytosol]. Glucuronate transport in via proton symport regorafenib-glucuronide, periplasmatic, no gene assigned.
- Regorafenib [cytosol] => Regorafenib [periplasm]. beta-glucuronidase reaction product export regorafenib, periplasmatic, no gene assigned.
- Regorafenib [extracellular space] <=> Regorafenib [periplasm]. Regorafenib diffusion extracellular to periplasm, no gene assigned.
- Repaglinide Acyl-Beta-D-Glucuronide [extracellular space] <=> Repaglinide Acyl-Beta-D-Glucuronide [periplasm]. Repaglinide Acyl-Beta-D-Glucuronide diffusion extracellular to periplasm, no gene assigned.
- H+ [periplasm] + Repaglinide Acyl-Beta-D-Glucuronide [periplasm] => H+ [cytosol] + Repaglinide Acyl-Beta-D-Glucuronide [cytosol]. Glucuronate transport in via proton symport Repaglinide Acyl-Beta-D-Glucuronide, periplasmatic, no gene assigned.
- Repaglinide [cytosol] => Repaglinide [periplasm]. beta-glucuronidase reaction product export Repaglinide, periplasmatic, no gene assigned.
- Repaglinide [extracellular space] <=> Repaglinide [periplasm]. Repaglinide diffusion extracellular to periplasm, no gene assigned.
- Riboflavin [extracellular space] <=> Riboflavin [periplasm]. Riboflavin diffusion extracellular to periplasm, no gene assigned.
- H+ [periplasm] + Riboflavin [periplasm] <=> H+ [cytosol] + Riboflavin [cytosol]. riboflavin transport in via proton symport reversible, periplasmatic, no gene assigned.
- D-ribose [extracellular space] <=> D-ribose [periplasm]. D-ribose diffusion extracellular to periplasm, no gene assigned.
- ATP [cytosol] + H2O [cytosol] + D-ribose [periplasm] => ADP [cytosol] + H+ [cytosol] + phosphate [cytosol] + D-ribose [cytosol]. D-ribose transport via ABC system, periplasmatic (EC 3.6.3.17), no gene assigned.
- ATP [cytosol] + H2O [cytosol] + D-ribose [cytosol] => ADP [cytosol] + H+ [cytosol] + phosphate [cytosol] + D-ribose [periplasm]. D-ribose transport out via ABC system, periplasmatic, no gene assigned.
- L-Rhamnose [extracellular space] <=> L-Rhamnose [periplasm]. L-Rhamnose diffusion extracellular to periplasm, no gene assigned.
- H+ [periplasm] + L-Rhamnose [periplasm] <=> H+ [cytosol] + L-Rhamnose [cytosol]. L-rhamnose transport via proton symport, periplasmatic, no gene assigned.
- SKF 104557 Carbamyl Glucuronide [extracellular space] <=> SKF 104557 Carbamyl Glucuronide [periplasm]. SKF 104557 Carbamyl Glucuronide diffusion extracellular to periplasm, no gene assigned.
- H+ [periplasm] + SKF 104557 Carbamyl Glucuronide [periplasm] => H+ [cytosol] + SKF 104557 Carbamyl Glucuronide [cytosol]. Glucuronate transport in via proton symport SKF 104557 Carbamyl Glucuronide, periplasmatic, no gene assigned.
- SKF 104557 (N-Despropyl Ropinirole) [cytosol] => SKF 104557 (N-Despropyl Ropinirole) [periplasm]. beta-glucuronidase reaction product export SKF 104557  (N-Despropyl Ropinirole), periplasmatic, no gene assigned.
- SKF 104557 (N-Despropyl Ropinirole) [extracellular space] <=> SKF 104557 (N-Despropyl Ropinirole) [periplasm]. SKF 104557  (N-Despropyl Ropinirole) diffusion extracellular to periplasm, no gene assigned.
- SKF 96990 Glucuronide [extracellular space] <=> SKF 96990 Glucuronide [periplasm]. SKF 96990 Glucuronide diffusion extracellular to periplasm, no gene assigned.
- H+ [periplasm] + SKF 96990 Glucuronide [periplasm] => H+ [cytosol] + SKF 96990 Glucuronide [cytosol]. Glucuronate transport in via proton symport SKF 96990 Glucuronide, periplasmatic, no gene assigned.
- SKF 96990 [cytosol] => SKF 96990 [periplasm]. beta-glucuronidase reaction product export SKF 96990, periplasmatic, no gene assigned.
- SKF 96990 [extracellular space] <=> SKF 96990 [periplasm]. SKF 96990 diffusion extracellular to periplasm, no gene assigned.
- SKF 89124 Glucuronide [extracellular space] <=> SKF 89124 Glucuronide [periplasm]. SKF 89124 Glucuronide diffusion extracellular to periplasm, no gene assigned.
- H+ [periplasm] + SKF 89124 Glucuronide [periplasm] => H+ [cytosol] + SKF 89124 Glucuronide [cytosol]. Glucuronate transport in via proton symport SKF 89124 Glucuronide, periplasmatic, no gene assigned.
- Hydroxy Ropinirole [cytosol] => Hydroxy Ropinirole [periplasm]. beta-glucuronidase reaction product export Hydroxy Ropinirole, periplasmatic, no gene assigned.
- Hydroxy Ropinirole [extracellular space] <=> Hydroxy Ropinirole [periplasm]. Hydroxy Ropinirole diffusion extracellular to periplasm, no gene assigned.
- rosuvastatin-glucuronide [extracellular space] <=> rosuvastatin-glucuronide [periplasm]. rosuvastatin-glucuronide diffusion extracellular to periplasm, no gene assigned.
- H+ [periplasm] + rosuvastatin-glucuronide [periplasm] => H+ [cytosol] + rosuvastatin-glucuronide [cytosol]. Glucuronate transport in via proton symport rosuvastatin-glucuronide, periplasmatic, no gene assigned.
- rosuvastatin [cytosol] => rosuvastatin [periplasm]. beta-glucuronidase reaction product export rosuvastatin, periplasmatic, no gene assigned.
- rosuvastatin [extracellular space] <=> rosuvastatin [periplasm]. rosuvastatin diffusion extracellular to periplasm, no gene assigned.
- R-6-Hydroxywarfarin Glucuronate [extracellular space] <=> R-6-Hydroxywarfarin Glucuronate [periplasm]. R-6-Hydroxywarfarin Glucuronate diffusion extracellular to periplasm, no gene assigned.
- R-6-Hydroxywarfarin Glucuronate [periplasm] + H+ [periplasm] => R-6-Hydroxywarfarin Glucuronate [cytosol] + H+ [cytosol]. Glucuronate transport in via proton symport R-6-Hydroxywarfarin Glucuronate, periplasmatic, no gene assigned.
- R-6-Hydroxywarfarin [cytosol] => R-6-Hydroxywarfarin [periplasm]. beta-glucuronidase reaction product export R-6-Hydroxywarfarin, periplasmatic, no gene assigned.
- R-6-Hydroxywarfarin [extracellular space] <=> R-6-Hydroxywarfarin [periplasm]. R-6-Hydroxywarfarin diffusion extracellular to periplasm, no gene assigned.
- R-7-Hydroxy Warfarin Glucuronate [extracellular space] <=> R-7-Hydroxy Warfarin Glucuronate [periplasm]. R-7-Hydroxy Warfarin Glucuronate diffusion extracellular to periplasm, no gene assigned.
- R-7-Hydroxy Warfarin Glucuronate [periplasm] + H+ [periplasm] => R-7-Hydroxy Warfarin Glucuronate [cytosol] + H+ [cytosol]. Glucuronate transport in via proton symport R-7-Hydroxy Warfarin Glucuronate, periplasmatic, no gene assigned.
- R-7-Hydroxywarfarin [cytosol] => R-7-Hydroxywarfarin [periplasm]. beta-glucuronidase reaction product export R-7-Hydroxywarfarin, periplasmatic, no gene assigned.
- R-7-Hydroxywarfarin [extracellular space] <=> R-7-Hydroxywarfarin [periplasm]. R-7-Hydroxywarfarin diffusion extracellular to periplasm, no gene assigned.
- R-8-Hydroxywarfarin Glucuronate [extracellular space] <=> R-8-Hydroxywarfarin Glucuronate [periplasm]. R-8-Hydroxywarfarin Glucuronate diffusion extracellular to periplasm, no gene assigned.
- R-8-Hydroxywarfarin Glucuronate [periplasm] + H+ [periplasm] => R-8-Hydroxywarfarin Glucuronate [cytosol] + H+ [cytosol]. Glucuronate transport in via proton symport R-8-Hydroxywarfarin Glucuronate, periplasmatic, no gene assigned.
- R-8-Hydroxywarfarin [cytosol] => R-8-Hydroxywarfarin [periplasm]. beta-glucuronidase reaction product export R-8-Hydroxywarfarin, periplasmatic, no gene assigned.
- R-8-Hydroxywarfarin [extracellular space] <=> R-8-Hydroxywarfarin [periplasm]. R-8-Hydroxywarfarin diffusion extracellular to periplasm, no gene assigned.
- Salicin [extracellular space] <=> Salicin [periplasm]. Salicin diffusion extracellular to periplasm, no gene assigned.
- Phosphoenolpyruvate [cytosol] + Salicin [periplasm] => Pyruvate [cytosol] + Salicin 6-phosphate [cytosol]. salicin transport via PEP:Pyr PTS, periplasmatic, no gene assigned.
- D-glucitol [extracellular space] <=> D-glucitol [periplasm]. D-glucitol diffusion extracellular to periplasm, no gene assigned.
- Phosphoenolpyruvate [cytosol] + D-glucitol [periplasm] => Pyruvate [cytosol] + D-Sorbitol 6-phosphate [cytosol]. D sorbitol transport via PEPPyr PTS, periplasmatic, no gene assigned.
- Sb-611855 (Intermediate Of M3) [cytosol] => Sb-611855 (Intermediate Of M3) [periplasm]. beta-glucuronidase reaction product export Sb-611855 (Intermediate Of M3), periplasmatic, no gene assigned.
- Sb-611855 (Intermediate Of M3) [extracellular space] <=> Sb-611855 (Intermediate Of M3) [periplasm]. Sb-611855 (Intermediate Of M3) diffusion extracellular to periplasm, no gene assigned.
- Sb_Y (Intermediate Of M4) [cytosol] => Sb_Y (Intermediate Of M4) [periplasm]. beta-glucuronidase reaction product export Sb_Y (Intermediate Of M4), periplasmatic, no gene assigned.
- Sb_Y (Intermediate Of M4) [extracellular space] <=> Sb_Y (Intermediate Of M4) [periplasm]. Sb_Y (Intermediate Of M4) diffusion extracellular to periplasm, no gene assigned.
- SCH 488128 [extracellular space] <=> SCH 488128 [periplasm]. SCH 488128 diffusion extracellular to periplasm, no gene assigned.
- H+ [periplasm] + SCH 488128 [periplasm] => H+ [cytosol] + SCH 488128 [cytosol]. Glucuronate transport in via proton symport SCH 488128, periplasmatic, no gene assigned.
- SCH 57871 Glucuronide [extracellular space] <=> SCH 57871 Glucuronide [periplasm]. SCH 57871 Glucuronide diffusion extracellular to periplasm, no gene assigned.
- H+ [periplasm] + SCH 57871 Glucuronide [periplasm] => H+ [cytosol] + SCH 57871 Glucuronide [cytosol]. Glucuronate transport in via proton symport SCH 57871 Glucuronide, periplasmatic, no gene assigned.
- SCH 57871 [cytosol] => SCH 57871 [periplasm]. beta-glucuronidase reaction product export SCH 57871, periplasmatic, no gene assigned.

Subsystem: Transport, periplasmatic